One subsystem of SRR9220134.asm1 (Gibbons-Lab/2021_microbiome_course_data), a genome-scale metabolic model of an organism or community that the file does not name: 7 reactions and 9 genes.
The model file names no subsystems; reactions are grouped by the subsystem or pathway that their identifiers have in BiGG, VMH, KEGG or MetaCyc, so a group may be only a fragment of its pathway.

reaction | equation | compartment | EC | gene rule | PMID
Iron transport from ferric dicitrate via ABC system  periplasm | ATP [cytosol] + Fe(III)dicitrate [periplasm] + H2O [cytosol] -> ADP [cytosol] + Fe(III)dicitrate [cytosol] + H+ [cytosol] + Phosphate [cytosol] | several | - | k141_27_18 or (k141_12_33 and k141_12_34) | -
Ferric dicitrate chelation | 2 Citrate + Iron (Fe3+) <-> Fe(III)dicitrate | cytosol | - | none (spontaneous) | -
Ferric dicitrate reductase  fmn | 2 Fe(III)dicitrate + Reduced FMN -> 4 Citrate + 2 Fe2+ + FMN C17H19N4O9P + 2 H+ | cytosol | - | k141_5_26 | -
Ferrypioverdine  Pputida specific  Ton dependent transport | Ferrypyoverdine P putida KT2440 specific [extracellular space] + H+ [periplasm] -> Ferrypyoverdine P putida KT2440 specific [periplasm] + H+ [cytosol] | several | - | k141_128_18 and k141_128_19 and k141_215_43 | -
Ferrypyoverdine  dissociation reduction  Pputida specific | 2 Ferrypyoverdine P putida KT2440 specific + Reduced pyrroloquinoline-quinone <-> 2 Fe2+ + 2 H+ + Pyrroloquinoline-quinone + 2 Pyoverdine P putida specific | periplasm | - | - | -
Pyoverdine export system | ATP [cytosol] + H2O [cytosol] + Pyoverdine P putida specific [periplasm] -> ADP [cytosol] + H+ [cytosol] + Phosphate [cytosol] + Pyoverdine P putida specific [extracellular space] | several | - | k141_247_22 and k141_251_37 | -
Ferripyoverdine complex formation  P putida KT2440 specific | Iron (Fe3+) + Pyoverdine P putida specific <-> Ferrypyoverdine P putida KT2440 specific | extracellular space | - | none (spontaneous) | -

Genes: k141_27_18, k141_12_33, k141_12_34, k141_5_26, k141_128_18, k141_128_19, k141_215_43, k141_247_22, k141_251_37

Subsystem: Iron uptake and metabolism